Path2Models BMID000000141564: One carbon pool by folate
Organism: Haemophilus influenzae (strain 10810)
25 reactions and 20 genes.
The model assigns no subsystems; reactions are grouped by the KEGG pathway of their KEGG reaction, so a group may be only a fragment of its pathway. Arrows are two-way because the pipeline did not curate directions.

1. 5,10-Methylenetetrahydrofolate:dUMP C-methyltransferase (MNXR5095_i), EC 2.1.1.45
   (6R)-5,10-methylenetetrahydrofolate + dUMP <-> dTMP + dihydrofolate(2-)  (intracellular)
   Genes: HIB_10370 or MetaCyc_GHI0_1088_MONOMER

2. 5,6,7,8-tetrahydrofolate:NAD+ oxidoreductase (MNXR14705_i), EC 1.5.1.3
   H(+) + NADH(2-) + dihydrofolate(2-) <-> (6S)-5,6,7,8-tetrahydrofolate + NAD(+)  (intracellular)
   Genes: HIB_10320

3. dihydrofolate:NAD+ oxidoreductase (MNXR14999_i), EC 1.5.1.3
   H(+) + NADH(2-) + folate <-> dihydrofolate(2-) + NAD(+)  (intracellular)
   Genes: HIB_10320

4. 5,6,7,8-tetrahydrofolate:NADP+ oxidoreductase (MNXR1561_i), EC 1.5.1.3
   H(+) + dihydrofolate(2-) + NADPH <-> NADP(+) + (6S)-5,6,7,8-tetrahydrofolate  (intracellular)
   Genes: HIB_10320 or MetaCyc_GHI0_1083_MONOMER

5. dihydrofolate:NADP+ oxidoreductase (MNXR2269_i), EC 1.5.1.3
   H(+) + NADPH + folate <-> dihydrofolate(2-) + NADP(+)  (intracellular)
   Genes: HIB_10320

6. 5-methyltetrahydrofolate:NADP+ oxidoreductase (MNXR3645_i), EC 1.5.1.20, 1.7.99.5
   H(+) + (6R)-5,10-methylenetetrahydrofolate + NADPH <-> 5-methyltetrahydrofolate(2-) + NADP(+)  (intracellular)
   Genes: HIB_16520

7. 5-methyltetrahydrofolate:NAD+ oxidoreductase (MNXR3644_i), EC 1.5.1.20
   H(+) + NADH(2-) + (6R)-5,10-methylenetetrahydrofolate <-> 5-methyltetrahydrofolate(2-) + NAD(+)  (intracellular)
   Genes: HIB_16520 or MetaCyc_GHI0_1706_MONOMER

8. 5-Methyltetrahydrofolate:L-homocysteine S-methyltransferase (MNXR3495_i), EC 2.1.1.13, 2.1.1.14
   L-methionine zwitterion + (6S)-5,6,7,8-tetrahydrofolate <-> homocysteine zwitterion + 5-methyltetrahydrofolate(2-)  (intracellular)
   Genes: HIB_00760 or HIB_18790

9. 5-methyltetrahydrofolate:ferredoxin oxidoreductase (MNXR8683_i), EC 1.5.7.1
   2 H(+) + 2 reduced ferredoxin + (6R)-5,10-methylenetetrahydrofolate <-> 2 oxidized ferredoxin + 5-methyltetrahydrofolate(2-)  (intracellular)
   Genes: HIB_16520 or MetaCyc_GHI0_1706_MONOMER

10. Trimethylsulfonium:tetrahydrofolate N-methyltransferase (MNXR15078_i), EC 2.1.1.19
   H(+) + 5-methyltetrahydrofolate(2-) + dimethyl sulfide <-> trimethylsulfonium + (6S)-5,6,7,8-tetrahydrofolate  (intracellular)

11. 10-Formyltetrahydrofolate:5'-phosphoribosylglycinamide formyltransferase (MNXR2551_i), EC 2.1.2.2
   H(+) + N(2)-formyl-N(1)-(5-phospho-D-ribosyl)glycinamide(2-) + (6S)-5,6,7,8-tetrahydrofolate <-> 10-formyltetrahydrofolate(2-) + N(1)-(5-phospho-D-ribosyl)glycinamide(1-)  (intracellular)
   Genes: HIB_16320 or HIB_10200 or MetaCyc_GHI0_1686_MONOMER

12. 10-Formyltetrahydrofolate:5'-phosphoribosyl-5-amino-4-imidazolecarboxamide formyltransferase (MNXR588_i), EC 2.1.2.3
   10-formyltetrahydrofolate(2-) + 5-amino-1-(5-phospho-D-ribosyl)imidazole-4-carboxamide(2-) <-> 5-formamido-1-(5-phospho-D-ribosyl)imidazole-4-carboxamide(2-) + (6S)-5,6,7,8-tetrahydrofolate  (intracellular)
   Genes: HIB_10200 or HIB_16320 or MetaCyc_GHI0_1071_MONOMER

13. 5,10-Methylenetetrahydrofolate:glycine hydroxymethyltransferase (MNXR2619_i), EC 2.1.2.1
   (6R)-5,10-methylenetetrahydrofolate + H2O + glycine <-> L-serine + (6S)-5,6,7,8-tetrahydrofolate  (intracellular)
   Genes: HIB_10220 or MetaCyc_GHI0_1073_MONOMER

14. 10-Formyltetrahydrofolate amidohydrolase (MNXR2317_i), EC 3.5.1.10
   H2O + 10-formyltetrahydrofolate(2-) <-> H(+) + formate + (6S)-5,6,7,8-tetrahydrofolate  (intracellular)
   Genes: HIB_17710 or MetaCyc_GHI0_1825_MONOMER

15. Formate:tetrahydrofolate ligase (ADP-forming) (MNXR2319_i), EC 3.5.4.9, 6.3.4.3
   ATP + formate + (6S)-5,6,7,8-tetrahydrofolate <-> 10-formyltetrahydrofolate(2-) + ADP + phosphate  (intracellular)
   Genes: HIB_10200 or HIB_16320 or MetaCyc_GHI0_769_MONOMER

16. 5,10-Methenyltetrahydrofolate 5-hydrolase (decyclizing) (MNXR3641_i), EC 3.5.4.9, 6.3.4.3
   H2O + (6R)-5,10-methenyltetrahydrofolate <-> H(+) + 10-formyltetrahydrofolate(2-)  (intracellular)
   Genes: HIB_07370 or MetaCyc_GHI0_769_MONOMER

17. 10-Formyltetrahydrofolate:L-methionyl-tRNA N-formyltransferase (MNXR55425_i), EC 2.1.2.9
   (6S)-5,6,7,8-tetrahydrofolate + N-formylmethionyl-tRNA(fMet) <-> 10-formyltetrahydrofolate(2-) + Met-tRNA(Met)  (intracellular)
   Genes: HIB_07530

18. R04326 (MNXR15637_i), EC 2.1.2.2
   H2O + N(1)-(5-phospho-D-ribosyl)glycinamide(1-) + (6R)-5,10-methenyltetrahydrofolate <-> 2 H(+) + N(2)-formyl-N(1)-(5-phospho-D-ribosyl)glycinamide(2-) + (6S)-5,6,7,8-tetrahydrofolate  (intracellular)
   Genes: HIB_16320

19. 5,6,7,8-tetrahydrofolate:NAD+ oxidoreductase (MNXR14706_i), EC 1.5.1.3
   2 H(+) + 2 NADH(2-) + folate <-> (6S)-5,6,7,8-tetrahydrofolate + 2 NAD(+)  (intracellular)
   Genes: HIB_10320

20. 5,10-methylenetetrahydrofolate:NAD+ oxidoreductase (MNXR3643_i), EC 1.5.1.15, 1.5.1.5
   (6R)-5,10-methylenetetrahydrofolate + NAD(+) <-> NADH(2-) + (6R)-5,10-methenyltetrahydrofolate  (intracellular)
   Genes: HIB_07370 or MetaCyc_GHI0_769_MONOMER

21. 5,10-methylenetetrahydrofolate:NADP+ oxidoreductase (MNXR3642_i), EC 1.5.1.5
   (6R)-5,10-methylenetetrahydrofolate + NADP(+) <-> (6R)-5,10-methenyltetrahydrofolate + NADPH  (intracellular)
   Genes: HIB_07370 or MetaCyc_GHI0_769_MONOMER

22. 5-Formyltetrahydrofolate cyclo-ligase (ADP-forming) (MNXR55443_i), EC 6.3.3.2
   H(+) + ATP + 5-Formyltetrahydrofolate <-> H(+) + (6R)-5,10-methenyltetrahydrofolate + ADP + phosphate  (intracellular)
   Genes: HIB_09910

23. 5,6,7,8-tetrahydrofolate:NADP+ oxidoreductase (MNXR14707_i), EC 1.5.1.3
   2 H(+) + 2 NADPH + folate <-> 2 NADP(+) + (6S)-5,6,7,8-tetrahydrofolate  (intracellular)
   Genes: HIB_10320

24. 5,10-Methylenetetrahydrofolate:D-alanine 2-hydroxymethyltransferase (MNXR14750_i), EC 2.1.2.7
   D-alanine zwitterion + (6R)-5,10-methylenetetrahydrofolate + H2O <-> 2-methylserine zwitterion + (6S)-5,6,7,8-tetrahydrofolate  (intracellular)
   Genes: HIB_10220

25. S-aminomethyldihydrolipoylprotein:(6S)-tetrahydrofolate aminomethyltransferase (ammonia-forming) (MNXR55550_i), EC 2.1.2.10
   NH4(+) + dihydrolipoylprotein + (6R)-5,10-methylenetetrahydrofolate <-> (6S)-5,6,7,8-tetrahydrofolate + S(8)-aminomethyldihydrolipoylprotein  (intracellular)
   Genes: HIB_10220

Genes: HIB_16320, HIB_10200, MetaCyc_GHI0_1686_MONOMER, MetaCyc_GHI0_1071_MONOMER, HIB_10370, MetaCyc_GHI0_1088_MONOMER, HIB_10220, MetaCyc_GHI0_1073_MONOMER, HIB_17710, MetaCyc_GHI0_1825_MONOMER, HIB_10320, MetaCyc_GHI0_1083_MONOMER, HIB_16520, MetaCyc_GHI0_1706_MONOMER, HIB_07370, MetaCyc_GHI0_769_MONOMER, HIB_09910, HIB_07530, HIB_00760, HIB_18790